Stickland Reaction in an organism or community that the file does not name
Subsystem of NP_bin_2_pep (JianfengLiu1/Biohydrogen_GEMs_iMeta), a genome-scale metabolic model of an organism or community that the file does not name. It holds 4 reactions and 2 genes.
The model file names no subsystems; reactions are grouped by the subsystem or pathway that their identifiers have in BiGG, VMH, KEGG or MetaCyc, so a group may be only a fragment of its pathway.

- (S)-3-Methyl-2-oxopentanoate + CoA + 4 H+ + NAD+ => CO2 + 2-methylbutanoyl-CoA + NADH in the cytosol. OIVD2E, no gene assigned.
- 3-Methyl-2-oxobutanoate + CoA + Oxidized ferredoxin => CO2 + Reduced ferredoxin + H+ + Isobutyryl-CoA in the cytosol. VOR2bE, encoded by NP_bin_2_GM000601.
- Isobutyryl-CoA + Phosphate => CoA + Isobutanoylphosphate in the cytosol. PIBT, encoded by NP_bin_2_GM000610.
- ADP + H+ + Isobutanoylphosphate => ATP + Isobutyric acid in the cytosol. SR3, no gene assigned.